Homologous recombination - Corynebacterium diphtheriae VA01
KEGG pathway cdv03440
Organism: Corynebacterium diphtheriae VA01 (Prokaryotes > Bacteria > Actinomycetota > Corynebacterium)
Derived from the reference map by orthology, which does not show that the pathway is active here.
Only part of this genome's gene assignments is listed here.
Class: Genetic Information Processing > Replication and repair

Homologous recombination (HR) is essential for the accurate repair of DNA double-strand breaks (DSBs), potentially lethal lesions. HR takes place in the late S-G2 phase of the cell cycle and involves the generation of a single-stranded region of DNA, followed by strand invasion, formation of a Holliday junction, DNA synthesis using the intact strand as a template, branch migration and resolution. It is investigated that RecA/Rad51 family proteins play a central role. The breast cancer susceptibility protein Brca2 and the RecQ helicase BLM (Bloom syndrome mutated) are tumor suppressors that maintain genome integrity, at least in part, through HR.

Genes:
* pnp (CDVA01_1350): polyribonucleotide nucleotidyltransferase [K00962; EC 2.7.7.8]
* ruvC (CDVA01_1245): holliday junction resolvase [K01159; EC 3.1.21.10]
* dnaB (CDVA01_2092): replicative DNA helicase [K02314; EC 5.6.2.3]
* dnaG (CDVA01_1559): DNA primase [K02316; EC 2.7.7.101]
* polA (CDVA01_1018): DNA polymerase I [K02335; EC 2.7.7.7]
* dnaE (CDVA01_1454): DNA polymerase III subunit alpha [K02337; EC 2.7.7.7]
* dnaN (CDVA01_0002): DNA polymerase III subunit beta [K02338; EC 2.7.7.7]
* CDVA01_1628: DNA polymerase III, delta subunit [K02340; EC 2.7.7.7]
* CDVA01_0233: DNA polymerase III delta prime subunit [K02341; EC 2.7.7.7]
* CDVA01_0165: DNA polymerase III subunit epsilon [K02342; EC 2.7.7.7]
* CDVA01_0948: DNA polymerase III subunit epsilon [K02342; EC 2.7.7.7]
* CDVA01_1447: putative DNA polymerase III epsilon subunit [K02342; EC 2.7.7.7]
* dnaX (CDVA01_0160): DNA polymerase III subunits gamma and tau [K02343; EC 2.7.7.7]
* ssb1 (CDVA01_2094): single-stranded DNA-binding protein [K03111]
* ruvA (CDVA01_1244): holliday junction DNA helicase RuvA [K03550]
* ruvB (CDVA01_1243): holliday junction DNA helicase RuvB [K03551; EC 5.6.2.4]
* recA (CDVA01_1333): recombination protein RecA [K03553]
* recO (CDVA01_1573): DNA repair protein RecO (recombination protein O) [K03584]
* recF (CDVA01_0003): DNA replication and repair protein RecF [K03629]
* recG (CDVA01_1009): ATP-dependent DNA helicase [K03655; EC 5.6.2.4]
* CDVA01_2104: putative DNA-binding protein [K03655; EC 5.6.2.4]
* CDVA01_2115: hypothetical protein [K03655; EC 5.6.2.4]
* CDVA01_0606: DNA helicase II / ATP-dependent DNA helicase PcrA [K03657; EC 5.6.2.4]
* uvrD (CDVA01_0609): putative DNA helicase II [K03657; EC 5.6.2.4]
* pcrA (CDVA01_0715): putative ATP-dependent DNA helicase II [K03657; EC 5.6.2.4]
* priA (CDVA01_1193): primosome assembly protein [K04066; EC 5.6.2.4]
* recR (CDVA01_0162): recombination protein RecR [K06187]
